De Novo Triacylglycerol Biosynthesis TG(i-22:0/17:0/22:0) (SMP0041764, PW042668)

Organism: Homo sapiens
Category: Metabolic

Steps:
1. NADH + Dihydroxyacetone phosphate + Hydrogen Ion => NAD + Glycerol 3-phosphate; catalyst: Glycerol-3-phosphate dehydrogenase [NAD(+)], cytoplasmic (GPD1)
2. Isodocosanoyl-CoA + Glycerol 3-phosphate => Coenzyme A + LPA(i-22:0/0:0); catalyst: Glycerol-3-phosphate acyltransferase 1, mitochondrial (GPAM)
3. Heptadecanoyl-CoA + LPA(i-22:0/0:0) => Coenzyme A + PA(i-22:0/17:0); catalyst: 1-acyl-sn-glycerol-3-phosphate acyltransferase alpha (AGPAT1)
4. Water + PA(i-22:0/17:0) => DG(i-22:0/17:0/0:0) + Phosphate; catalyst: Phosphatidate phosphatase LPIN1 (LPIN1)
5. DG(i-22:0/17:0/0:0) + Docosanoyl-CoA => Coenzyme A + TG(i-22:0/17:0/22:0); catalyst: Diacylglycerol O-acyltransferase 1 (DGAT1)

Linked pathways:
Glycolysis via Dihydroxyacetone phosphate

Proteins:
Glycerol-3-phosphate acyltransferase 1, mitochondrial (GPAM, Q9HCL2); Glycerol-3-phosphate dehydrogenase [NAD(+)], cytoplasmic (GPD1, P21695); 1-acyl-sn-glycerol-3-phosphate acyltransferase alpha (AGPAT1, Q99943); Diacylglycerol O-acyltransferase 1 (DGAT1, O75907); Phosphatidate phosphatase LPIN1 (LPIN1, Q14693)

Metabolites:
Coenzyme A; DG(i-22:0/17:0/0:0); Dihydroxyacetone phosphate; Docosanoyl-CoA; Glycerol 3-phosphate; Heptadecanoyl-CoA; Hydrogen Ion; Isodocosanoyl-CoA; LPA(i-22:0/0:0); NAD; NADH; PA(i-22:0/17:0); Phosphate; TG(i-22:0/17:0/22:0); Water

Description:
A triglyceride (TG, triacylglycerol, TAG, or triacylglyceride) is an ester derived from glycerol and three fatty acids. Triglycerides are the main constituents of body fat in humans and other animals, as well as vegetable fat. They are also present in the blood to enable the bidirectional transference of adipose fat and blood glucose from the liver, and are a major component of human skin oils. (Wikipedia) De novo biosynthesis of triglycerides is also known as the phosphatidic acid pathway, and it is mainly associated with the liver and adipose tissue. All membrane-localized enzymes are coloured dark green in the image. First, dihydroxyacetone phosphate (or glycerone phosphate) from glycolysis is used by the cytosolic enzyme glycerol-3-phosphate dehydrogenase [NAD(+)] to synthesize sn-glycerol 3-phosphate. Second, the mitochondrial outer membrane enzyme glycerol-3-phosphate acyltransferase esterifies an acyl-group to the sn-1 position of sn-glycerol 3-phosphate to form 1-acyl-sn-glycerol 3-phosphate (lysophosphatidic acid or LPA). The next three steps are localized to the endoplasmic reticulum membrane. The enzyme 1-acyl-sn-glycerol-3-phosphate acyltransferase converts LPA into phosphatidic acid (1,2-diacyl-sn-glycerol 3-phosphate) by esterifying an acyl-group to the sn-2 position of the glycerol backbone. Next, magnesium-dependent phosphatidate phosphatase catalyzes the conversion of phosphatidic acid into diacylglycerol. Last, the enzyme diacylglycerol O-acyltransferase synthesizes triacylglycerol from diacylglycerol and a fatty acyl-CoA.

References:
PMID 18238778, PMID 21873652, PMID 16214399, PMID 8944226, PMID 24549054, PMID 7772607, PMID 14702039, PMID 17974005